One subsystem of EMBL GEMs Lactobacillus plantarum WCFS1, a genome-scale metabolic model of Lactobacillus plantarum WCFS1: 3 reactions and 2 genes.
The model file names no subsystems; reactions are grouped by the subsystem or pathway that their identifiers have in BiGG, VMH, KEGG or MetaCyc, so a group may be only a fragment of its pathway.

1. HSDx, EC 1.1.1.3
   L-Homoserine + Nicotinamide adenine dinucleotide ⇌ L-Aspartate 4-semialdehyde + H+ + Nicotinamide adenine dinucleotide - reduced  (cytosol)
   Genes: YP_004890210.1

2. L-allo-Threonine Aldolase, EC 4.1.2.5
   L-Allo-threonine → Acetaldehyde + Glycine  (cytosol)
   Genes: YP_004890075.1

3. Threonine aldolase, EC 4.1.2.5
   L-Threonine → Acetaldehyde + Glycine  (cytosol)
   Genes: YP_004890075.1

Genes: YP_004890210.1, YP_004890075.1

Subsystem: Glycine, serine, alanine, and threonine metabolism